pyruvate fermentation to ethanol III in an organism or community that the file does not name
Subsystem of filtered-Reactions.tbl (DriesClose/Validation-PaRMMoSaHN), a genome-scale metabolic model of an organism or community that the file does not name. It holds 17 reactions and 5 genes.

reaction | equation | compartment | EC | gene rule | PMID
Ethanol:NAD+ oxidoreductase | NAD + Ethanol <=> H+ + NADH + Acetaldehyde | cytosol | 1.1.1.1 | KDHFCO_12640 | -
Glycerol:NAD+ oxidoreductase | NAD + Glycerol <=> H+ + NADH + D-Glyceraldehyde | cytosol | 1.1.1.1 | KDHFCO_01455 or KDHFCO_01865 or KDHFCO_06540 or KDHFCO_10675 or KDHFCO_12640 | -
Retinol:NAD+ oxidoreductase | NAD + Retinol <=> H+ + NADH + Retinal | cytosol | 1.1.1.1 | KDHFCO_12640 | -
Propane-1,3-diol:NAD+ 1-oxidoreductase | H+ + NADH + Propanal <=> NAD + Optal | cytosol | 1.1.1.1 | KDHFCO_12640 | -
Phenylethylalcohol:NAD+ oxidoreductase | NAD + 2-phenylethanol <=> H+ + NADH + alpha-Tolualdehyde | cytosol | 1.1.1.1 | KDHFCO_12640 | -
4-Hydroxyphenylethanol:NAD+ oxidoreductase | NAD + Tyrosol <=> H+ + NADH + 4-Hydroxyphenylacetaldehyde | cytosol | 1.1.1.1 | KDHFCO_12640 | -
rxn03282 | NAD + 5beta-Cholestane-3alpha,7alpha,26-triol <=> H+ + NADH + 3alpha,7alpha-Dihydroxy-5beta-cholestan-26-al | cytosol | 1.1.1.1 | KDHFCO_12640 | -
3,4-Dihydroxyphenylethyleneglycol:NAD+ oxidoreductase | NAD + 3,4-Dihydroxyphenylethyleneglycol <=> H+ + NADH + 3,4-Dihydroxymandelaldehyde | cytosol | 1.1.1.1 | KDHFCO_12640 | -
3-Methylbutanol:NAD(P) oxidoreductase | NAD + Isoamyl alcohol <=> H+ + NADH + 3-Methylbutanal | cytosol | 1.1.1.1 | KDHFCO_12640 | -
1-hydroxymethylnaphthalene:NAD+ oxidoreductase | NAD + 1-Naphthalenemethanol <=> H+ + NADH + 1-Naphthaldehyde | cytosol | 1.1.1.1 | KDHFCO_12640 | -
(2-naphthyl)methanol:NAD+ oxidoreductase | NAD + (2-Naphthyl)methanol <=> H+ + NADH + 2-Naphthaldehyde | cytosol | 1.1.1.1 | KDHFCO_12640 | -
Trichloroethanol:NAD+ oxidoreductase | H+ + NADH + Chloral hydrate => H2O + NAD + Trichloroethanol | cytosol | 1.1.1.1 | KDHFCO_12640 | -
alcophosphamide:NAD+ oxidoreductase | H+ + NADH + Aldophosphamide <=> NAD + Alcophosphamide | cytosol | 1.1.1.1 | KDHFCO_12640 | -
2-phenyl-1,3-propanediol monocarbamate:NAD+ oxidoreductase | NAD + 2-Phenyl-1,3-propanediol monocarbamate <=> H+ + NADH + 3-Carbamoyl-2-phenylpropionaldehyde | cytosol | 1.1.1.1 | KDHFCO_12640 | -
4-hydroxy-5-phenyltetrahydro-1,3-oxazin-2-one:NAD+ oxidoreductase | NAD + 4-Hydroxy-5-phenyltetrahydro-1,3-oxazin-2-one <=> H+ + NADH + 5-Phenyl-1,3-oxazinane-2,4-dione | cytosol | 1.1.1.1 | KDHFCO_12640 | -
trans-3-Chloro-2-propene-1-ol:NAD+ oxidoreductase | NAD + trans-3-Chloro-2-propene-1-ol <=> H+ + NADH + 3-Chloroallyl aldehyde | cytosol | 1.1.1.1 | KDHFCO_12640 | -
cis-3-Chloro-2-propene-1-ol:NAD+ oxidoreductase | NAD + cis-3-Chloro-2-propene-1-ol <=> H+ + NADH + cis-3-Chloroallyl aldehyde | cytosol | 1.1.1.1 | KDHFCO_12640 | -

Genes: KDHFCO_12640, KDHFCO_01455, KDHFCO_01865, KDHFCO_06540, KDHFCO_10675